One subsystem of AGORA2 Salmonella enterica subsp enterica serovar Saintpaul str SARA23, a genome-scale metabolic model of Salmonella enterica subsp enterica serovar Saintpaul str SARA23, version 2.01: 22 reactions and 21 genes.

1. S-Adenosyl-L-methionine:zymosterol C-methyltransferase
   S-Adenosyl-L-methionine + zymosterol <=> S-Adenosyl-L-homocysteine + Fecosterol + H+  (cytosol)
   Genes: SESPA_RS22450 or WP_000816247.1

2. S-Adenosyl-L-methionine: Cycloartenol Methyltransferase
   S-Adenosyl-L-methionine + Cycloartenol <=> 24-Methylenecycloartanol + S-Adenosyl-L-homocysteine + H+  (cytosol)
   Genes: WP_000816247.1 or SESPA_RS22450

3. S-Adenosyl-L-methionine:cytochrome-c-L-lysine N6-methyltransferase
   Protein N6,N6-dimethyl-L-lysine + S-Adenosyl-L-methionine <=> Protein N6,N6,N6-trimethyl-L-lysine + S-Adenosyl-L-homocysteine  (cytosol)
   Genes: SESPA_RS19490

4. S-Adenosyl-L-methionine:calmodulin-L-lysine N6-methyltransferase
   S-Adenosyl-L-methionine + Calmodulin L-lysine <=> S-Adenosyl-L-homocysteine + Calmodulin N6-methyl-L-lysine + H+  (cytosol)
   Genes: SESPA_RS19490

5. S-adenosyl-L-methionine:16-methoxy-2,3-dihydro-3-hydroxytabersonine N-methyltransferase
   16-Methoxy-2,3-dihydro-3-hydroxytabersonine + S-Adenosyl-L-methionine <=> S-Adenosyl-L-homocysteine + Deacetoxyvindoline + H+  (cytosol)
   Genes: SESPA_RS09845 or WP_000805487.1

6. S-Adenosyl-L-methionine:5,7,4-trihydroxyflavone 4-O-methyltransferase
   S-Adenosyl-L-methionine + Apigenin <=> Acacetin + S-Adenosyl-L-homocysteine + H+  (cytosol)
   Genes: SESPA_RS15495 or WP_000098879.1

7. hydroxycinnamoyl-CoA:anthocyanidin 3,5-diglucoside 5-O-glucoside-6-O-hydroxycinnamoyltransferase
   Caffeoyl-CoA + Pelargonidin 3,5-di-beta-D-glucoside <=> CoA + H+ + Pelargonidin 3-glucoside 5-caffeoylglucoside  (cytosol)
   Genes: SESPA_RS26555

8. hydroxycinnamoyl-CoA:anthocyanidin 3,5-diglucoside 5-O-glucoside-6-O-hydroxycinnamoyltransferase
   Caffeoyl-CoA + Delphinidin 3,5-diglucoside <=> CoA + Delphinidin 3-glucoside 5-caffoyl-glucoside + H+  (cytosol)
   Genes: SESPA_RS26555

9. hydroxycinnamoyl-CoA:anthocyanidin 3,5-diglucoside 5-O-glucoside-6-O-hydroxycinnamoyltransferase
   4-coumaroyl-CoA(4-) + Pelargonidin 3,5-di-beta-D-glucoside <=> Pelargonidin 3-O-beta-D-glucoside 5-O-(6-coumaroyl-beta-D-glucoside) + CoA  (cytosol)
   Genes: SESPA_RS26555

10. hydroxycinnamoyl-CoA:anthocyanidin 3,5-diglucoside 5-O-glucoside-6-O-hydroxycinnamoyltransferase
   4-coumaroyl-CoA(4-) + Delphinidin 3,5-diglucoside <=> Delphinidin 3-O-beta-D-glucoside 5-O-(6-coumaroyl-beta-D-glucoside) + CoA  (cytosol)
   Genes: SESPA_RS26555

11. hydroxycinnamoyl-CoA:anthocyanidin 3,5-diglucoside 5-O-glucoside-6-O-hydroxycinnamoyltransferase
   Caffeoyl-CoA + Cyanin <=> Cyanidin 3-glucoside 5-caffeoylglucoside + CoA + H+  (cytosol)
   Genes: SESPA_RS26555

12. hydroxycinnamoyl-CoA:anthocyanidin 3,5-diglucoside 5-O-glucoside-6-O-hydroxycinnamoyltransferase
   4-coumaroyl-CoA(4-) + Cyanin <=> Cyanidin 3-O-beta-D-glucoside 5-O-(6-coumaroyl-beta-D-glucoside) + CoA  (cytosol)
   Genes: SESPA_RS26555

13. Kievitone-hydrate hydro-lyase
   Kievitone hydrate <=> H2O + Kievitone  (cytosol)
   Genes: SESPA_RS16860

14. 4-Methylumbelliferyl-acetate acylhydrolase
   4-Methylumbelliferyl acetate + H2O <=> Acetate + H+ + Hymecromone  (cytosol)
   Genes: WP_000801786.1 or SESPA_RS11275

15. Malonyl-CoA:anthranilate N-malonyltransferase
   anthranilate + Malonyl-CoA <=> CoA + N-Malonylanthranilate  (cytosol)
   Genes: SESPA_RS10000 or WP_001186673.1

16. (R)-mandelate:NAD+ 2-oxidoreductase
   NAD+ + (R)-Mandelate <=> Benzoylformate + H+ + NADH  (cytosol)
   Genes: SESPA_RS25035 or WP_001289141.1 or WP_000799940.1

17. RCH2NH2:oxygen oxidoreductase(deaminating)(flavin-containing)
   H2O + H+ + O2 + RCH2NH2 => Aldehyde + Hydrogen peroxide + Ammonium  (cytosol)
   Genes: WP_001094307.1

18. quercetin:oxygen 2,3-oxidoreductase (decyclizing)
   O2 + Quercetin <=> 2-Protocatechoylphloroglucinolcarboxylate + carbon monoxide  (cytosol)
   Genes: WP_000639789.1 or WP_000809973.1

19. (R)-(+)-Citronellal:NAD+ Oxidoreductase
   H2O + NAD+ + (R)-(+)-Citronellal <=> Citronellate + 2 H+ + NADH  (cytosol)
   Genes: WP_001289141.1 or WP_000799940.1 or SESPA_RS25035

20. (S)-(-)-Citronellal:NAD+ Oxidoreductase
   H2O + NAD+ + (S)-3,7-Dimethyloct-6-enal <=> Citronellate + 2 H+ + NADH  (cytosol)
   Genes: WP_000799940.1 or WP_001289141.1 or SESPA_RS25035

21. violaxanthin-neoxanthin isomerase (epoxide-opening)
   Violaxanthin <=> Neoxanthin  (cytosol)
   Genes: SESPA_RS12640 or SESPA_RS08910

22. violaxanthin-neoxanthin isomerase (epoxide-opening)
   9-cis-Neoxanthin <=> 9-cis-Violaxanthin  (cytosol)
   Genes: SESPA_RS08910 or SESPA_RS12640

Subsystem: Flavonoid, isoflavonoid, and polyphenol metabolism